One carbon pool by folate in Helicobacter pylori Shi169
Subsystem of 1163741.3 (emmamglass/PATHGENN), a genome-scale metabolic model of Helicobacter pylori Shi169. It holds 4 reactions and 4 genes.
The model file names no subsystems; reactions are grouped by the subsystem or pathway that their identifiers have in BiGG, VMH, KEGG or MetaCyc, so a group may be only a fragment of its pathway.
The model names genes by KEGG entries, such as exm:U719_10860. These are probably homologs, not this organism's own genes.

1. 10-Formyltetrahydrofolate:L-methionyl-tRNA N-formyltransferase (rxn30128_c), EC 2.1.2.9
   L-Methionyl-tRNA + 10-Formyltetrahydrofolate <-> N-Formylmethionyl-tRNA + H+ + Tetrahydrofolate  (cytosol)
   Genes: exm:U719_10860 or hhq:HPSH169_05640

2. 5-Formyltetrahydrofolate Cyclo-Ligase (rxn32228_c), EC 6.3.3.2
   5-Formyltetrahydrofolate + ATP -> 5-10-Methenyltetrahydrofolate + ADP + Phosphate  (cytosol)
   Genes: hhq:HPSH169_03910

3. Methenyltetrahydrofolate Cyclohydrolase (rxn35246_c), EC 3.5.4.9
   H+ + 10-Formyltetrahydrofolate <-> H2O + 5-10-Methenyltetrahydrofolate  (cytosol)
   Genes: hpx:HMPREF0462_0839

4. Methylenetetrahydrofolate Dehydrogenase (Nadp+) (rxn32777_c), EC 1.5.1.5
   NADPH + 5-10-Methenyltetrahydrofolate <-> NADP + 5-10-Methylenetetrahydrofolate  (cytosol)
   Genes: hpx:HMPREF0462_0839

Genes: exm:U719_10860, hhq:HPSH169_05640, hhq:HPSH169_03910, hpx:HMPREF0462_0839